626937.0 (lanl/friendlyNets): One carbon pool by folate
Organism: Christensenella minuta
9 reactions and 6 genes.
The model file names no subsystems; reactions are grouped by the subsystem or pathway that their identifiers have in BiGG, VMH, KEGG or MetaCyc, so a group may be only a fragment of its pathway.

1. 5-methyltetrahydrofolate:NADP+ oxidoreductase, EC 1.5.1.20
   5-Methyltetrahydrofolate + NADP <=> 5-10-Methylenetetrahydrofolate + NADPH + H+  (cytosol)
   Genes: B1H56_RS12620 [WP_066521112.1]

2. 5,10-methylenetetrahydrofolate:NADP+ oxidoreductase, EC 1.5.1.5
   NADP + 5-10-Methylenetetrahydrofolate <=> 5-10-Methenyltetrahydrofolate + NADPH  (cytosol)
   Genes: folD [WP_066518775.1]

3. 5,10-Methenyltetrahydrofolate 5-hydrolase(decyclizing), EC 3.5.4.9
   H2O + 5-10-Methenyltetrahydrofolate <=> H+ + 10-Formyltetrahydrofolate  (cytosol)
   Genes: folD [WP_066518775.1]

4. rxn03005, EC 2.1.2.2
   N-Formyl-GAR + 2 H+ + Tetrahydrofolate <=> GAR + H2O + 5-10-Methenyltetrahydrofolate  (cytosol)
   Genes: WP_066518425.1

5. S-Aminomethyldihydrolipoylprotein:(6S)-tetrahydrofolate aminomethyltransferase (ammonia-forming), EC 2.1.2.10
   H2O + 5-10-Methenyltetrahydrofolate <=> H+ + 5-Formyltetrahydrofolate  (cytosol)
   Genes: B1H56_RS03380 [WP_066519003.1]

6. 5-Formyltetrahydrofolate cyclo-ligase (ADP-forming), EC 6.3.3.2
   5-Formyltetrahydrofolate + ATP => ADP + Phosphate + 5-10-Methenyltetrahydrofolate  (cytosol)
   Genes: B1H56_RS03320 [WP_066519037.1]

7. Dihydrofolate:NADP+ oxidoreductase, EC 1.5.1.3
   Folate + NADPH + H+ => NADP + Dihydrofolate  (cytosol)

8. 5,6,7,8-Tetrahydrofolate:NADP+ oxidoreductase, EC 1.5.1.3
   NADPH + H+ + Dihydrofolate => NADP + Tetrahydrofolate  (cytosol)

9. Formate:tetrahydrofolate ligase (ADP-forming), EC 6.3.4.3
   ATP + Formate + Tetrahydrofolate => ADP + Phosphate + 10-Formyltetrahydrofolate  (cytosol)
   Genes: B1H56_RS04795 [WP_066518353.1]

Genes: B1H56_RS12620, folD, B1H56_RS03320, B1H56_RS04795, WP_066518425.1, B1H56_RS03380